C_comes_ATCC27758 (cumbof/muODE): L-lysine biosynthesis VI
Organism: an organism or community that the file does not name
6 reactions and 6 genes.

- ATP + L-Aspartate <-> ADP + 4-Phospho-L-aspartate in the cytosol. ATP:L-aspartate 4-phosphotransferase (EC 2.7.2.4), encoded by NZ_DS499549_1_65.
- Phosphate + NADP + L-Aspartate4-semialdehyde <-> H+ + NADPH + 4-Phospho-L-aspartate in the cytosol. L-Aspartate-4-semialdehyde:NADP+ oxidoreductase (phosphorylating) (EC 1.2.1.11), encoded by NZ_DS499547_1_94.
- Pyruvate + L-Aspartate4-semialdehyde -> H+ + H2O + (2S,4S)-4-Hydroxy-2,3,4,5-tetrahydrodipicolinate in the cytosol. L-Aspartate-4-semialdehyde hydro-lyase (adding pyruvate and cyclizing) (EC 4.3.3.7), encoded by NZ_DS499547_1_95.
- H+ + NADH + (2S,4S)-4-Hydroxy-2,3,4,5-tetrahydrodipicolinate -> H2O + NAD + tetrahydrodipicolinate in the cytosol. 2,3,4,5-Tetrahydrodipicolinate:NAD+ oxidoreductase (EC 1.17.1.8), encoded by NZ_DS499547_1_96.
- 2-Oxoglutarate + LL-2,6-Diaminopimelate <-> H+ + H2O + L-Glutamate + tetrahydrodipicolinate in the cytosol. LL-2,6-diaminoheptanedioate:2-oxoglutarate aminotransferase (EC 2.6.1.83), encoded by NZ_DS499516_1_95 or NZ_DS499545_1_47.
- H+ + NADPH + (2S,4S)-4-Hydroxy-2,3,4,5-tetrahydrodipicolinate -> H2O + NADP + tetrahydrodipicolinate in the cytosol. 2,3,4,5-Tetrahydrodipicolinate:NADP+ oxidoreductase (EC 1.17.1.8), encoded by NZ_DS499547_1_96.